Path2Models BMID000000140989: Reactions with no subsystem (part 2 of 6)
Organism: Salmonella bongori (strain ATCC 43975 / DSM 13772 / NCTC 12419)
830 reactions and 603 genes.

126. MNXR19607_i, EC 1.2.4.2
   2 H(+) + a [2-oxoglutarate dehydrogenase E2 protein] N6-lipoyl-L-lysine + 2-oxoglutarate ⇌ a [2-oxoglutarate dehydrogenase E2 protein] N6-S-succinyldihydrolipoyl-L-lysine + CO(2)  (intracellular)
   Genes: MetaCyc_GJAH_640_MONOMER or MetaCyc_GJAH_971_MONOMER or MetaCyc_GJAH_2146_MONOMER or MetaCyc_GJAH_2216_MONOMER or MetaCyc_GJAH_2550_MONOMER

127. MNXR61836_i, EC 2.3.1.37
   H(+) + glycine + succinyl-CoA ⇌ CoA + CO(2) + 5-aminolevulinate  (intracellular)

128. MNXR24112_i, EC 1.2.4.1
   H(+) + pyruvate + a [pyruvate dehydrogenase E2 protein] N6-lipoyl-L-lysine ⇌ CO(2) + a [pyruvate dehydrogenase E2 protein] N6-S-acetyldihydrolipoyl-L-lysine  (intracellular)
   Genes: MetaCyc_GJAH_146_MONOMER or MetaCyc_GJAH_814_MONOMER

129. MNXR62612_i
   Thiamine diphosphate + a [pyruvate dehydrogenase E2 protein] N6-S-acetyldihydrolipoyl-L-lysine ⇌ a [pyruvate dehydrogenase E2 protein] N6-lipoyl-L-lysine + 2-Hydroxyethyl-ThPP  (intracellular)
   Genes: MetaCyc_GJAH_146_MONOMER or MetaCyc_GJAH_814_MONOMER

130. 2-Acetolactate pyruvate-lyase (carboxylating), EC 2.2.1.6
   pyruvate + 2-Hydroxyethyl-ThPP ⇌ H(+) + 2-acetyllactate + Thiamine diphosphate  (intracellular)
   Genes: ilvI [SBG_0104] or ilvN [SBG_0105] or ilvN [SBG_3360] or ilvB [SBG_3361] or ilvG [SBG_3445] or ilvM [SBG_3446]

131. MNXR63289_i
   H(+) + 2-acetyllactate + an oxidized electron acceptor ⇌ CO(2) + butane-2,3-dione + AH2  (intracellular)

132. succinate:acceptor oxidoreductase, EC 1.3.99.1
   AH2 + fumarate(2-) ⇌ succinate(2-) + an oxidized electron acceptor  (intracellular)
   Genes: sdhC [SBG_0626] or sdhD [SBG_0627] or sdhA [SBG_0628] or sdhB [SBG_0629] or frdD [SBG_3789] or frdC [SBG_3790] or frdB [SBG_3791] or frdA [SBG_3792] or MetaCyc_GJAH_3837_MONOMER or MetaCyc_GJAH_3838_MONOMER

133. MNXR61909_i, EC 1.3.99.-
   crotonobetainyl-CoA + AH2 ⇌ gamma-butyrobetainyl-CoA + an oxidized electron acceptor  (intracellular)
   Genes: MetaCyc_GJAH_59_MONOMER

134. MNXR63868_i, EC 2.8.3.-
   4-(trimethylammonio)butanoate + L-carnitinyl-CoA ⇌ (R)-carnitine + gamma-butyrobetainyl-CoA  (intracellular)
   Genes: MetaCyc_GJAH_58_MONOMER

135. MNXR62007_i, EC 6.2.1.-
   diphosphate(3-) + AMP + L-carnitinyl-CoA ⇌ CoA + (R)-carnitine + ATP  (intracellular)
   Genes: MetaCyc_GJAH_57_MONOMER

136. MNXR62680_i, EC 1.3.99.-
   AH2 + (2E)-3-[(3aS,4S,5R,7aS)-5-hydroxy-7a-methyl-1-oxo-octahydro-1H-inden-4-yl]prop-2-enoyl-CoA ⇌ 5-hydroxy-3-[(3aS,4S,5R,7aS)-7a-methyl-1,5-dioxo-octahydro-1H-inden-4-yl]propanoyl-CoA + an oxidized electron acceptor  (intracellular)

137. MNXR22342_i, EC 1.1.1.145
   H(+) + NADPH + 3-[(3aS,4S,7aS)-7a-methyl-1,5-dioxo-octahydro-1H-inden-4-yl]propanoyl-CoA ⇌ 5-hydroxy-3-[(3aS,4S,5R,7aS)-7a-methyl-1,5-dioxo-octahydro-1H-inden-4-yl]propanoyl-CoA + NADP(+)  (intracellular)

138. RXN-14023
   glycolaldehyde + H(+) + NADPH ⇌ ethylene glycol + NADP(+)  (intracellular)
   Genes: MetaCyc_GJAH_1371_MONOMER or MetaCyc_GJAH_1441_MONOMER or MetaCyc_GJAH_3986_MONOMER

139. MNXR62516_i, EC 1.2.1.-
   H(+) + H(+) + apo-4'-lycopenoate + NADPH ⇌ apo-4'-lycopenal + H2O + NADP(+)  (intracellular)
   Genes: MetaCyc_GJAH_1371_MONOMER or MetaCyc_GJAH_1441_MONOMER or MetaCyc_GJAH_3986_MONOMER

140. aldehyde:NADP+ oxidoreductase, EC 1.2.1.4, 1.2.1.5
   H2O + aldehyde + NADP(+) ⇌ 2 H(+) + NADPH + fatty acid anion  (intracellular)
   Genes: MetaCyc_GJAH_1371_MONOMER or MetaCyc_GJAH_1441_MONOMER or MetaCyc_GJAH_3986_MONOMER

141. Acyl-CoA hydrolase, EC 3.1.2.18, 3.1.2.19, 3.1.2.20
   H2O + acyl-CoA ⇌ H(+) + CoA + fatty acid anion  (intracellular)
   Genes: MetaCyc_GJAH_417_MONOMER or MetaCyc_GJAH_1608_MONOMER

142. Acyl phosphate phosphohydrolase, EC 3.6.1.7
   H(+) + fatty acid anion + phosphate ⇌ acyl monophosphate + H2O  (intracellular)
   Genes: MetaCyc_GJAH_903_MONOMER

143. 5,6,7,8-tetrahydropteridine:NADP+ oxidoreductase, EC 1.5.1.34
   H(+) + 6,7-dihydropteridine + NADPH ⇌ 5,6,7,8-tetrahydropteridine + NADP(+)  (intracellular)
   Genes: MetaCyc_GJAH_491_MONOMER or MetaCyc_GJAH_787_MONOMER or MetaCyc_GJAH_2341_MONOMER

144. MNXR63284_i, EC 1.1.1.36
   H(+) + NADPH + acetoacetyl-CoA ⇌ (R)-3-hydroxybutanoyl-CoA(4-) + NADP(+)  (intracellular)

145. RXN0-7021
   2-dehydro-L-idonate + NADPH + H(+) ⇌ L-idonate + NADP(+)  (intracellular)
   Genes: MetaCyc_GJAH_3269_MONOMER

146. MNXR6719_i, EC 1.1.1.128, 1.1.1.264
   H(+) + NADPH + 5-dehydro-D-gluconate ⇌ L-idonate + NADP(+)  (intracellular)
   Genes: MetaCyc_GJAH_3952_MONOMER

147. MNXR21918_i, EC 1.1.1.264, 1.1.1.n8
   H(+) + NADH(2-) + 5-dehydro-D-gluconate ⇌ L-idonate + NAD(+)  (intracellular)
   Genes: MetaCyc_GJAH_3952_MONOMER

148. MNXR61938_i, EC 6.5.1.2
   DNA + NAD(+) + (deoxynucleotides)(m) ⇌ AMP + beta-nicotinamide D-ribonucleotide + (deoxynucleotides)(m)  (intracellular)
   Genes: MetaCyc_GJAH_2234_MONOMER

149. MNXR61625_i
   CoA + 2-oxoglutarate + NAD(+) ⇌ NADH(2-) + CO(2) + succinyl-CoA  (intracellular)
   Genes: MetaCyc_GJAH_640_MONOMER

150. MNXR64187_i, EC 6.2.1.5
   ADP + phosphate + succinyl-CoA ⇌ CoA + succinate(2-) + ATP  (intracellular)
   Genes: MetaCyc_GJAH_642_MONOMER or MetaCyc_GJAH_643_MONOMER

151. R02508, EC 2.5.1.48
   H(+) + succinate(2-) + cystathionine ⇌ L-cysteine zwitterion + O-succinyl-L-homoserinate(1-)  (intracellular)
   Genes: metB [SBG_3599]

152. MNXR20243_i, EC 2.5.1.-
   O-phosphonato-L-homoserine(2-) + L-cysteine zwitterion ⇌ L-cystathionine dizwitterion + phosphate  (intracellular)
   Genes: MetaCyc_GJAH_3634_MONOMER

153. MNXR21031_i
   (5-hydroxyindol-3-yl)acetaldehyde + L-cysteine zwitterion ⇌ 5-hydroxyindole thiazolidine carboxylate + H2O  (intracellular)

154. MNXR61980_i, EC 2.3.1.46
   CoA + O-succinyl-L-homoserinate(1-) ⇌ L-homoserine zwitterion + succinyl-CoA  (intracellular)
   Genes: MetaCyc_GJAH_3700_MONOMER

155. MNXR64188_i, EC 6.2.1.4
   H(+) + CoA + succinate(2-) + GTP ⇌ GDP(2-) + phosphate + succinyl-CoA  (intracellular)
   Genes: MetaCyc_GJAH_642_MONOMER or MetaCyc_GJAH_643_MONOMER

156. MNXR64196_i, EC 2.3.1.117
   H2O + (S)-2,3,4,5-tetrahydrodipicolinate(2-) + succinyl-CoA ⇌ CoA + L-2-succinylamino-6-oxoheptanedioate(3-)  (intracellular)
   Genes: MetaCyc_GJAH_203_MONOMER

157. MNXR61879_i, EC 2.3.1.109
   H(+) + CoA + N(2)-(3-carboxylatopropionyl)-L-arginine(1-) ⇌ L-argininium(1+) + succinyl-CoA  (intracellular)
   Genes: MetaCyc_GJAH_1177_MONOMER

158. MNXR63861_i, EC 2.8.3.-
   propionate + succinyl-CoA ⇌ succinate(2-) + propanoyl-CoA  (intracellular)
   Genes: MetaCyc_GJAH_2675_MONOMER

159. MNXR61996_i, EC 2.3.1.-
   formate + propanoyl-CoA ⇌ CoA + 2-oxobutanoate  (intracellular)
   Genes: MetaCyc_GJAH_846_MONOMER

160. MNXR63862_i, EC 4.1.1.41
   H(+) + (R)-methylmalonyl-CoA ⇌ CO(2) + propanoyl-CoA  (intracellular)
   Genes: MetaCyc_GJAH_2674_MONOMER

161. MNXR62082_i, EC 2.3.1.-
   phosphate + propanoyl-CoA ⇌ CoA + propanoyl phosphate  (intracellular)
   Genes: MetaCyc_GJAH_2128_MONOMER

162. MNXR62077_i, EC 6.2.1.17
   diphosphate(3-) + AMP + propanoyl-CoA ⇌ CoA + ATP + propionate  (intracellular)
   Genes: MetaCyc_GJAH_331_MONOMER

163. MNXR61478_i, EC 2.3.3.5
   H2O + oxaloacetate + propanoyl-CoA ⇌ H(+) + CoA + (2S,3S)-2-methylcitrate(3-)  (intracellular)
   Genes: MetaCyc_GJAH_329_MONOMER

164. MNXR33677_i, EC 4.2.1.79
   (Z)-but-2-ene-1,2,3-tricarboxylate + H2O ⇌ (2S,3S)-2-methylcitrate(3-)  (intracellular)
   Genes: MetaCyc_GJAH_330_MONOMER

165. MNXR62625_i, EC 2.3.1.9
   CoA + β-ketovaleryl-CoA ⇌ acetyl-CoA(4-) + propanoyl-CoA  (intracellular)
   Genes: MetaCyc_GJAH_2637_MONOMER

166. MNXR62028_i, EC 2.3.1.9
   CoA + 2-methylacetoacetyl-CoA(4-) ⇌ acetyl-CoA(4-) + propanoyl-CoA  (intracellular)
   Genes: MetaCyc_GJAH_2637_MONOMER

167. MNXR63113_i, EC 2.3.1.16
   CoA + 3-oxodecanoyl-CoA ⇌ acetyl-CoA(4-) + octanoyl-CoA(4-)  (intracellular)

168. MNXR21332_i, EC 2.3.1.16
   CoA + 4-hydroxybenzoyl-acetyl-CoA ⇌ acetyl-CoA(4-) + 4-hydroxybenzoyl-CoA(4-)  (intracellular)
   Genes: MetaCyc_GJAH_2172_MONOMER

169. Acetyl-CoA:N-hydroxyarylamine O-acetyltransferase, EC 2.3.1.118
   CoA + N-acetoxyarylamine ⇌ an N-hydroxy-arylamine + acetyl-CoA(4-)  (intracellular)
   Genes: MetaCyc_GJAH_1423_MONOMER

170. MNXR19386_i, EC 2.3.1.180
   CoA + CO(2) + an acetoacetyl-[acp] ⇌ acetyl-CoA(4-) + a malonyl-[acp]  (intracellular)
   Genes: MetaCyc_GJAH_1055_MONOMER or MetaCyc_GJAH_1059_MONOMER

171. MNXR37884_i, EC 2.3.1.41
   CO(2) + a 3-oxo-myristoyl-[acp] + holo-[acyl-carrier protein] ⇌ a dodecanoyl-[acp] + a malonyl-[acp]  (intracellular)
   Genes: MetaCyc_GJAH_2161_MONOMER

172. MNXR62388_i, EC 2.3.1.180
   a 3-oxo-glutaryl-[acp] methyl ester + CoA + CO(2) ⇌ a malonyl-[acp] + malonyl-CoA methyl ester  (intracellular)

173. MNXR37881_i, EC 2.3.1.41
   CO(2) + a 3-oxo-octanoyl-[acp] + holo-[acyl-carrier protein] ⇌ a malonyl-[acp] + a hexanoyl-[acp]  (intracellular)
   Genes: MetaCyc_GJAH_2161_MONOMER

174. MNXR24531_i, EC 2.3.1.41
   CoA + CO(2) + a 3-oxo-behenoyl-[acp] ⇌ icosanoyl-CoA(4-) + a malonyl-[acp]  (intracellular)
   Genes: MetaCyc_GJAH_1055_MONOMER or MetaCyc_GJAH_1059_MONOMER or MetaCyc_GJAH_2161_MONOMER

175. MNXR37882_i, EC 2.3.1.41
   CO(2) + a 3-oxo-decanoyl-[acp] + holo-[acyl-carrier protein] ⇌ an octanoyl-[acp] + a malonyl-[acp]  (intracellular)
   Genes: MetaCyc_GJAH_2161_MONOMER

176. MNXR63989_i, EC 2.3.1.181
   an octanoyl-[acp] + lipoylprotein ⇌ a [lipoyl-carrier protein] N6-octanoyl-L-lysine + holo-[acyl-carrier protein]  (intracellular)
   Genes: MetaCyc_GJAH_548_MONOMER

177. MNXR63990_i, EC 2.8.1.8
   2 5'-deoxyadenosine + 2 L-methionine zwitterion + a [lipoyl-carrier protein] N6-lipoyl-L-lysine ⇌ 2 S-adenosyl-L-methionine + a [lipoyl-carrier protein] N6-octanoyl-L-lysine + 2 hydrogen sulfide  (intracellular)
   Genes: MetaCyc_GJAH_546_MONOMER

178. MNXR63877_i
   ATP + octanoate + lipoylprotein ⇌ diphosphate(3-) + AMP + a [lipoyl-carrier protein] N6-octanoyl-L-lysine  (intracellular)

179. MNXR22341_i, EC 6.2.1.3
   diphosphate(3-) + AMP + 3-[(3aS,4S,7aS)-7a-methyl-1,5-dioxo-octahydro-1H-inden-4-yl]propanoyl-CoA ⇌ CoA + ATP + 9,17-dioxo-1,2,3,4,10,19-hexanorandrostan-5-oate  (intracellular)
   Genes: MetaCyc_GJAH_1685_MONOMER or MetaCyc_GJAH_2379_MONOMER

180. MNXR64141_i, EC 6.2.1.-
   diphosphate(3-) + AMP + a 3-methyl-branched 2,3,4-saturated fatty acyl-CoA ⇌ CoA + ATP + a 3-methyl-branched 2,3,4-saturated fatty acid  (intracellular)
   Genes: MetaCyc_GJAH_1685_MONOMER or MetaCyc_GJAH_2379_MONOMER

181. MNXR2015_i, EC 6.2.1.3
   diphosphate(3-) + AMP + linoleoyl-CoA(4-) ⇌ CoA + linoleate + ATP  (intracellular)
   Genes: MetaCyc_GJAH_1685_MONOMER or MetaCyc_GJAH_2379_MONOMER

182. MNXR20176_i, EC 6.3.4.15
   a biotinylated [BCCP monomer] + diphosphate(3-) + AMP ⇌ a [biotin-carboxyl-carrier protein monomer] + ATP + biotin  (intracellular)

183. MNXR63936_i, EC 1.-.-.-
   thioredoxin + biotinate sulfoxide ⇌ thioredoxin disulfide + H2O + biotin  (intracellular)
   Genes: MetaCyc_GJAH_3267_MONOMER

184. MNXR49040_i, EC 2.8.1.6
   H(+) + biotin + 2 5'-deoxyadenosine + 2 L-methionine zwitterion + an unsulfurated sulfur acceptor ⇌ dethiobiotin(1-) + 2 S-adenosyl-L-methionine + S-sulfanyl-[acceptor]  (intracellular)
   Genes: MetaCyc_GJAH_698_MONOMER

185. MNXR49860_i, EC 2.8.1.-
   H(+) + S-adenosyl-L-homocysteine + 5'-deoxyadenosine + L-methionine zwitterion + an unsulfurated sulfur acceptor + 2-methylthio-N-6-isopentyl adenosine-37 tRNA ⇌ 2 S-adenosyl-L-methionine + N-6-isopentyl adenosine-37 tRNA + S-sulfanyl-[acceptor]  (intracellular)
   Genes: MetaCyc_GJAH_637_MONOMER

186. MNXR23718_i, EC 2.1.1.64
   H(+) + ubiquinol-7 + S-adenosyl-L-homocysteine ⇌ S-adenosyl-L-methionine + 3-demethylubiquinol-7  (intracellular)

187. MNXR35271_i, EC 2.1.1.64
   H(+) + S-adenosyl-L-homocysteine + ubiquinol-9 ⇌ S-adenosyl-L-methionine + 3-demethylubiquinol-9  (intracellular)

188. MNXR13760_i, EC 2.1.1.64
   H(+) + S-adenosyl-L-homocysteine + ubiquinol-6 ⇌ S-adenosyl-L-methionine + 3-demethylubiquinol-6  (intracellular)
   Genes: MetaCyc_GJAH_2075_MONOMER

189. MNXR56999_i, EC 2.1.1.34
   H(+) + a 2'-O-methylguanosine18 in tRNA + S-adenosyl-L-homocysteine ⇌ S-adenosyl-L-methionine + a guanosine18 in tRNA  (intracellular)
   Genes: MetaCyc_GJAH_3349_MONOMER

190. MNXR20781_i, EC 1.97.1.-
   S-adenosyl-L-methionine + an inactive ribonucleoside triphosphate reductase ⇌ an active ribonucleoside triphosphate reductase + 5'-deoxyadenosine + L-methionine zwitterion  (intracellular)
   Genes: MetaCyc_GJAH_3923_MONOMER

191. MNXR57577_i, EC 4.1.99.17
   3 H(+) + 5'-deoxyadenosine + formate + L-methionine zwitterion + 4-amino-2-methyl-5-phosphonatomethylpyrimidine(2-) + carbon monoxide ⇌ S-adenosyl-L-methionine + 5-amino-1-(5-phosphonato-D-ribosyl)imidazol-3-ium  (intracellular)
   Genes: MetaCyc_GJAH_3682_MONOMER

192. MNXR24120_i, EC 2.4.99.17
   2 H(+) + an epoxyqueuosine34 in tRNA + adenine + L-methionine zwitterion ⇌ a 7-aminomethyl-7-deazaguanosine34 in tRNA + S-adenosyl-L-methionine  (intracellular)
   Genes: MetaCyc_GJAH_368_MONOMER

193. MNXR63854_i, EC 2.4.2.29
   7-ammoniomethyl-7-deazaguanine + a guanine34 in tRNA ⇌ a 7-aminomethyl-7-deazaguanosine34 in tRNA + guanine  (intracellular)
   Genes: MetaCyc_GJAH_369_MONOMER

194. MNXR24172_i, EC 3.2.2.1
   H2O + guanosine ⇌ aldehydo-D-ribose + guanine  (intracellular)

195. MNXR22786_i
   H(+) + ribose-1-arsenate + dihydrolipoate ⇌ lipoate + aldehydo-D-ribose + arsenite(1-)  (intracellular)
   Genes: MetaCyc_GJAH_2286_MONOMER

196. MNXR6175_i, EC 3.2.2.3
   H2O + uridine ⇌ uracil + aldehydo-D-ribose  (intracellular)
   Genes: MetaCyc_GJAH_563_MONOMER

197. MNXR20082_i, EC 3.2.2.7
   H2O + adenosine ⇌ adenine + aldehydo-D-ribose  (intracellular)

198. MNXR5507_i, EC 3.2.2.-
   H2O + cytidine ⇌ aldehydo-D-ribose + cytosine  (intracellular)

199. MNXR24255_i
   beta-D-ribose ⇌ aldehydo-D-ribose  (intracellular)

200. MNXR62118_i, EC 2.7.1.15
   H(+) + ADP + D-ribose 5-phosphate ⇌ aldehydo-D-ribose + ATP  (intracellular)
   Genes: MetaCyc_GJAH_1239_MONOMER or MetaCyc_GJAH_3165_MONOMER or MetaCyc_GJAH_3460_MONOMER

201. MNXR21667_i, EC 2.4.2.1
   5'-chloro-5'-deoxyadenosine + phosphate ⇌ 5-chloro-5-deoxyribose 1-phosphate + adenine  (intracellular)
   Genes: MetaCyc_GJAH_4032_MONOMER

202. MNXR21687_i, EC 2.4.2.1
   5'-deoxy-5'-fluoroadenosine + phosphate ⇌ 5-fluoro-5-deoxy-D-ribose-1-phosphate + adenine  (intracellular)
   Genes: MetaCyc_GJAH_4032_MONOMER

203. MNXR21688_i, EC 5.3.1.-
   5-fluoro-5-deoxy-D-ribose-1-phosphate ⇌ 5-fluoro-5-deoxy-d-ribulose-1-phosphate  (intracellular)

204. MNXR21689_i
   fluoroacetaldehyde + glycerone phosphate ⇌ 5-fluoro-5-deoxy-d-ribulose-1-phosphate  (intracellular)

205. MNXR24137_i, EC 3.2.2.27
   uracil + an AP(apurinic or apyrimidinic) site created by glycosylic bond cleavage ⇌ a DNA with uracil  (intracellular)
   Genes: MetaCyc_GJAH_2375_MONOMER

206. MNXR24028_i, EC 1.20.4.1
   H2O + arsenite(1-) + an oxidized glutaredoxin ⇌ a reduced glutaredoxin + arsenate(2-)  (intracellular)
   Genes: MetaCyc_GJAH_2286_MONOMER

207. MNXR20655_i, EC 1.8.4.-
   2 glutathione + an oxidized glutaredoxin ⇌ glutathione disulfide(2-) + a reduced glutaredoxin  (intracellular)

208. MNXR62674_i, EC 1.8.4.9
   3 H(+) + selenous acid + AMP + glutathione disulfide(2-) ⇌ 2 H(+) + adenosine 5'-phosphoselenate + 2 glutathione  (intracellular)

209. MNXR62701_i
   H(+) + NADPH + selenodiglutathione(2-) ⇌ H(+) + NADP(+) + glutathione + glutathioselenol(1-)  (intracellular)

210. MNXR62703_i
   H(+) + NADPH + glutathioselenol(1-) ⇌ NADP(+) + glutathione + hydrogen selenide  (intracellular)

211. MNXR23659_i, EC 2.3.2.2
   hypoglycin A + glutathione ⇌ hypoglycin B + L-cysteinylglycine  (intracellular)
   Genes: MetaCyc_GJAH_3170_MONOMER

212. MNXR63158_i, EC 2.5.1.18
   glutathione + 4-hydroxynon-2-enal ⇌ 4-hydroxy-2-nonenal-glutathione conjugate  (intracellular)
   Genes: MetaCyc_GJAH_755_MONOMER or MetaCyc_GJAH_1993_MONOMER or MetaCyc_GJAH_2138_MONOMER or MetaCyc_GJAH_2139_MONOMER or MetaCyc_GJAH_3292_MONOMER or MetaCyc_GJAH_3758_MONOMER or MetaCyc_GJAH_1295_MONOMER

213. MNXR20437_i, EC 2.5.1.18
   glutathione + RX ⇌ HX + a glutathione-toxin conjugate  (intracellular)
   Genes: MetaCyc_GJAH_755_MONOMER or MetaCyc_GJAH_1993_MONOMER or MetaCyc_GJAH_2138_MONOMER or MetaCyc_GJAH_2139_MONOMER or MetaCyc_GJAH_3292_MONOMER or MetaCyc_GJAH_3758_MONOMER or MetaCyc_GJAH_1295_MONOMER

214. MNXR61974_i, EC 2.5.1.18
   H(+) + 2,4-dinitrophenyl-S-glutathione + Cl(-) ⇌ 1-chloro-2,4-dinitrobenzene + glutathione  (intracellular)
   Genes: MetaCyc_GJAH_755_MONOMER or MetaCyc_GJAH_1993_MONOMER or MetaCyc_GJAH_2138_MONOMER or MetaCyc_GJAH_2139_MONOMER or MetaCyc_GJAH_3292_MONOMER or MetaCyc_GJAH_3758_MONOMER or MetaCyc_GJAH_1295_MONOMER

215. MNXR23095_i
   glutathione + intracellular S0 ⇌ S-sulfanylglutathionate(1-)  (intracellular)

216. MNXR37333_i
   2 H(+) + 2 S-sulfanylglutathionate(1-) ⇌ bisorganyltrisulfane + hydrogen sulfide  (intracellular)

217. MNXR63499_i, EC 1.97.1.-
   H(+) + HSO(3)(-) + hydrogen sulfide + an oxidized electron acceptor ⇌ AH2 + trioxidosulfanidosulfate(1-)  (intracellular)
   Genes: MetaCyc_GJAH_1894_MONOMER or MetaCyc_GJAH_1896_MONOMER

218. MNXR62003_i, EC 1.1.99.13
   AH2 + 3'-ketolactose ⇌ an oxidized electron acceptor + alpha-lactose  (intracellular)

219. AMP,sulfite:acceptor oxidoreductase (adenosine-5'-phosphosulfate-forming), EC 1.8.99.2
   2 H(+) + AMP + HSO(3)(-) + an oxidized electron acceptor ⇌ AH2 + adenosine 5'-phosphosulfate  (intracellular)
   Genes: MetaCyc_GJAH_2574_MONOMER

220. MNXR62000_i
   pyruvate + AH2 ⇌ (S)-lactate + an oxidized electron acceptor  (intracellular)
   Genes: MetaCyc_GJAH_3304_MONOMER

221. MNXR63511_i, EC 1.97.1.-
   tetrathionate(2-) + AH2 ⇌ 2 trioxidosulfanidosulfate(1-) + an oxidized electron acceptor  (intracellular)
   Genes: MetaCyc_GJAH_1240_MONOMER or MetaCyc_GJAH_1242_MONOMER

222. donor:hydrogen-peroxide oxidoreductase, EC 1.11.1.16, 1.11.1.21, 1.11.1.7
   2 H2O + an oxidized electron acceptor ⇌ hydrogen peroxide + AH2  (intracellular)
   Genes: MetaCyc_GJAH_3640_MONOMER

223. D-amino-acid:(acceptor) oxidoreductase (deaminating), EC 1.4.99.1
   H2O + a D-amino acid + an oxidized electron acceptor ⇌ H(+) + NH4(+) + AH2 + a 2-oxocarboxylate  (intracellular)
   Genes: MetaCyc_GJAH_1672_MONOMER

224. hydrogen:(acceptor) oxidoreductase, EC 1.12.1.2, 1.12.2.1, 1.12.99.6
   AH2 ⇌ an oxidized electron acceptor + H2  (intracellular)
   Genes: MetaCyc_GJAH_1378_MONOMER or MetaCyc_GJAH_2758_MONOMER or MetaCyc_GJAH_2759_MONOMER or MetaCyc_GJAH_2760_MONOMER or MetaCyc_GJAH_2761_MONOMER

225. NADH:acceptor oxidoreductase, EC 1.6.99.3, 1.6.99.5
   H(+) + NADH(2-) + an oxidized electron acceptor ⇌ AH2 + NAD(+)  (intracellular)
   Genes: MetaCyc_GJAH_1073_MONOMER

226. formate:acceptor oxidoreductase, EC 1.1.99.33
   H(+) + formate + an oxidized electron acceptor ⇌ CO(2) + AH2  (intracellular)
   Genes: MetaCyc_GJAH_3585_MONOMER or MetaCyc_GJAH_3586_MONOMER

227. MNXR62231_i
   2-Hydroxymuconate semialdehyde + CO(2) ⇌ H(+) + H(+) + 2-hydroxy-5-carboxymuconate-6-semialdehyde  (intracellular)

228. MNXR21085_i
   H(+) + 2-hydroxy-5-carboxymuconate-6-semialdehyde ⇌ 3,4-dihydroxybenzoate + dioxygen  (intracellular)

229. (S)-2-Hydroxy-acid:oxygen 2-oxidoreductase, EC 1.1.3.15
   hydrogen peroxide + a 2-oxocarboxylate ⇌ a (2S)-2-hydroxycarboxylate + dioxygen  (intracellular)
   Genes: MetaCyc_GJAH_1466_MONOMER

230. MNXR20684_i
   H(+) + 2 H2O + hydrogen peroxide + quinolinate(2-) + phosphate ⇌ dioxygen + L-aspartate(1-) + glycerone phosphate  (intracellular)
   Genes: MetaCyc_GJAH_663_MONOMER

231. MNXR36924_i, EC 3.4.13.21
   an L-amino acid + L-aspartate(1-) ⇌ a dipetide with aspartate at N-terminal + H2O  (intracellular)
   Genes: MetaCyc_GJAH_1842_MONOMER or MetaCyc_GJAH_3707_MONOMER

232. MNXR20784_i, EC 6.3.4.5
   H(+) + canavaninosuccinate + diphosphate(3-) + AMP ⇌ O-ureidohomoserine + ATP + L-aspartate(1-)  (intracellular)
   Genes: MetaCyc_GJAH_2939_MONOMER

233. MNXR23556_i, EC 2.1.3.-
   carbamoyl phosphate(2-) + L-canaline ⇌ O-ureidohomoserine + phosphate  (intracellular)
   Genes: MetaCyc_GJAH_3934_MONOMER or MetaCyc_GJAH_3938_MONOMER

234. Phosphoenolpyruvate:glycerone phosphotransferase, EC 2.7.1.121
   pyruvate + glycerone phosphate ⇌ glycerone + phosphoenolpyruvate  (intracellular)

235. MNXR61613_i, EC 2.7.3.9
   pyruvate + 3'-phospho-L-histidine ⇌ a [protein]-L-histidine + phosphoenolpyruvate  (intracellular)
   Genes: MetaCyc_GJAH_2621_MONOMER or MetaCyc_GJAH_2209_MONOMER or MetaCyc_GJAH_2239_MONOMER

236. MNXR62005_i, EC 2.7.1.69
   3'-phospho-L-histidine + alpha-lactose ⇌ lactose 6-phosphate + a [protein]-L-histidine  (intracellular)
   Genes: MetaCyc_GJAH_645_MONOMER or MetaCyc_GJAH_1462_MONOMER or MetaCyc_GJAH_1696_MONOMER or MetaCyc_GJAH_2212_MONOMER or MetaCyc_GJAH_2213_MONOMER or MetaCyc_GJAH_2471_MONOMER or MetaCyc_GJAH_2472_MONOMER or MetaCyc_GJAH_2970_MONOMER or MetaCyc_GJAH_3296_MONOMER or MetaCyc_GJAH_3876_MONOMER or MetaCyc_GJAH_3926_MONOMER or MetaCyc_GJAH_3996_MONOMER or MetaCyc_GJAH_3997_MONOMER

237. MNXR61950_i, EC 2.7.1.69
   H2O + a [protein]-L-histidine + D-fructofuranose 1-phosphate(2-) ⇌ keto-D-fructose + 3'-phospho-L-histidine  (intracellular)
   Genes: MetaCyc_GJAH_645_MONOMER or MetaCyc_GJAH_1462_MONOMER or MetaCyc_GJAH_1696_MONOMER or MetaCyc_GJAH_2212_MONOMER or MetaCyc_GJAH_2213_MONOMER or MetaCyc_GJAH_2471_MONOMER or MetaCyc_GJAH_2472_MONOMER or MetaCyc_GJAH_2970_MONOMER or MetaCyc_GJAH_3296_MONOMER or MetaCyc_GJAH_3876_MONOMER or MetaCyc_GJAH_3926_MONOMER or MetaCyc_GJAH_3996_MONOMER or MetaCyc_GJAH_3997_MONOMER

238. MNXR61962_i, EC 5.3.1.5
   D-glucopyranose ⇌ keto-D-fructose  (intracellular)
   Genes: MetaCyc_GJAH_3280_MONOMER

239. MNXR61610_i, EC 2.7.1.69
   sucrose + 3'-phospho-L-histidine ⇌ a [protein]-L-histidine + sugar phosphate  (intracellular)
   Genes: MetaCyc_GJAH_645_MONOMER or MetaCyc_GJAH_1462_MONOMER or MetaCyc_GJAH_1696_MONOMER or MetaCyc_GJAH_2212_MONOMER or MetaCyc_GJAH_2213_MONOMER or MetaCyc_GJAH_2471_MONOMER or MetaCyc_GJAH_2472_MONOMER or MetaCyc_GJAH_2970_MONOMER or MetaCyc_GJAH_3296_MONOMER or MetaCyc_GJAH_3876_MONOMER or MetaCyc_GJAH_3926_MONOMER or MetaCyc_GJAH_3996_MONOMER or MetaCyc_GJAH_3997_MONOMER

240. MNXR19579_i, EC 2.7.13.3
   H(+) + a protein N-phospho-L-histidine + ADP ⇌ ATP + a [protein]-L-histidine  (intracellular)
   Genes: MetaCyc_GJAH_965_MONOMER

241. MNXR62608_i, EC 4.1.1.32
   CO(2) + phosphoenolpyruvate + IDP ⇌ ITP(3-) + oxaloacetate  (intracellular)
   Genes: MetaCyc_GJAH_3645_MONOMER

242. MNXR37177_i, EC 1.1.5.4
   a quinone + (S)-malate ⇌ a quinol + oxaloacetate  (intracellular)
   Genes: MetaCyc_GJAH_2999_MONOMER

243. MNXR6776_i, EC 4.1.1.31
   oxaloacetate + phosphate ⇌ bicarbonate + phosphoenolpyruvate  (intracellular)
   Genes: MetaCyc_GJAH_3645_MONOMER

244. MNXR20175_i, EC 6.3.4.14
   H(+) + a carboxylated-biotinylated [BCCP dimer] + ADP + phosphate ⇌ ATP + bicarbonate + a biotinylated [BCCP dimer]  (intracellular)
   Genes: MetaCyc_GJAH_3018_MONOMER

245. MNXR61852_i, EC 6.4.1.2
   H(+) + ADP + phosphate + malonyl-CoA ⇌ acetyl-CoA(4-) + ATP + bicarbonate  (intracellular)
   Genes: MetaCyc_GJAH_222_MONOMER or MetaCyc_GJAH_2152_MONOMER

246. R07641, EC 6.3.4.16, 6.3.5.5
   2 H(+) + carbamoyl phosphate(2-) + 2 ADP + phosphate ⇌ NH4(+) + 2 ATP + bicarbonate  (intracellular)
   Genes: MetaCyc_GJAH_52_MONOMER or MetaCyc_GJAH_53_MONOMER

247. MNXR24226_i
   H(+) + NH4(+) ⇌ NH4(+)  (intracellular)

248. MNXR62325_i, EC 1.4.5.1
   H2O + an electron-transfer-related quinone + a D-amino acid ⇌ NH4(+) + a 2-oxocarboxylate + an electron-transfer-related quinol  (intracellular)
   Genes: MetaCyc_GJAH_1672_MONOMER

249. 2-oxo-acid carboxy-lyase (aldehyde-forming), EC 4.1.1.1
   H(+) + a 2-oxocarboxylate ⇌ CO(2) + aldehyde  (intracellular)
   Genes: MetaCyc_GJAH_971_MONOMER or MetaCyc_GJAH_2146_MONOMER or MetaCyc_GJAH_2216_MONOMER or MetaCyc_GJAH_2550_MONOMER

250. MNXR37387_i, EC 1.1.2.8
   a primary alcohol + 2 an oxidized cytochrome c550 ⇌ aldehyde + 2 a reduced cytochrome c550  (intracellular)
   Genes: MetaCyc_GJAH_1388_MONOMER or MetaCyc_GJAH_1408_MONOMER or MetaCyc_GJAH_1527_MONOMER or MetaCyc_GJAH_1883_MONOMER or MetaCyc_GJAH_2778_MONOMER or MetaCyc_GJAH_3594_MONOMER

251. alcohol:azurin oxidoreductase, EC 1.1.9.1
   a primary alcohol + an oxidized azurin ⇌ aldehyde + a reduced azurin  (intracellular)
   Genes: MetaCyc_GJAH_1388_MONOMER or MetaCyc_GJAH_1408_MONOMER or MetaCyc_GJAH_1527_MONOMER or MetaCyc_GJAH_1883_MONOMER or MetaCyc_GJAH_2778_MONOMER or MetaCyc_GJAH_3594_MONOMER

252. MNXR37386_i, EC 1.1.2.7
   2 an oxidized cytochrome cL + a primary alcohol ⇌ 2 a reduced cytochrome cL + aldehyde  (intracellular)
   Genes: MetaCyc_GJAH_1388_MONOMER or MetaCyc_GJAH_1408_MONOMER or MetaCyc_GJAH_1527_MONOMER or MetaCyc_GJAH_1883_MONOMER or MetaCyc_GJAH_2778_MONOMER or MetaCyc_GJAH_3594_MONOMER

253. primary_alcohol:NADP+ oxidoreductase, EC 1.1.1.2, 1.1.1.71
   H(+) + aldehyde + NADPH ⇌ NADP(+) + a primary alcohol  (intracellular)
   Genes: MetaCyc_GJAH_1388_MONOMER or MetaCyc_GJAH_1408_MONOMER or MetaCyc_GJAH_1527_MONOMER or MetaCyc_GJAH_1883_MONOMER or MetaCyc_GJAH_2778_MONOMER or MetaCyc_GJAH_3594_MONOMER

254. MNXR63926_i, EC 1.11.1.15
   thioredoxin + alkyl hydroperoxide ⇌ thioredoxin disulfide + H2O + a primary alcohol  (intracellular)
   Genes: MetaCyc_GJAH_521_MONOMER or MetaCyc_GJAH_1522_MONOMER or MetaCyc_GJAH_1544_MONOMER

255. Acetic-ester acetylhydrolase, EC 3.1.1.6
   H2O + acetyl ester ⇌ H(+) + acetate + a primary alcohol  (intracellular)
   Genes: MetaCyc_GJAH_440_MONOMER

256. MNXR57437_i, EC 1.11.2.3
   A + alkyl hydroperoxide ⇌ 2 a primary alcohol  (intracellular)
   Genes: MetaCyc_GJAH_366_MONOMER

257. Glycerophosphodiester glycerophosphohydrolase, EC 3.1.4.46
   H2O + glycerol 1-phosphodiester ⇌ H(+) + sn-glycerol 3-phosphate(2-) + a primary alcohol  (intracellular)
   Genes: MetaCyc_GJAH_2081_MONOMER or MetaCyc_GJAH_3171_MONOMER

258. MNXR61450_i, EC 1.11.1.15
   [protein]-disulfide + H2O + a primary alcohol ⇌ alkyl hydroperoxide + 2 peptidyl-cysteine  (intracellular)
   Genes: MetaCyc_GJAH_521_MONOMER

259. MNXR61487_i, EC 2.1.1.63
   a DNA containing 6-O-methylguanine + peptidyl-cysteine ⇌ DNA (without 6-O-methylguanine) + a protein-S-methyl-L-cysteine  (intracellular)
   Genes: MetaCyc_GJAH_1513_MONOMER or MetaCyc_GJAH_2068_MONOMER